One subsystem of E_rectale_ATCC33656 (cumbof/muODE), a genome-scale metabolic model of an organism or community that the file does not name: 39 reactions and 2 genes.

1. Succinyl-CoA:acetyl-CoA C-acyltransferase, EC 2.3.1.16, 2.3.1.9
   CoA + 3-Oxoadipyl-CoA -> Acetyl-CoA + Succinyl-CoA  (cytosol)
   Genes: NC_012781_1_636
   KEGG R00829; MetaNetX MNXR94967

2. Acetyl-CoA:acetyl-CoA C-acetyltransferase, EC 2.3.1.16, 2.3.1.9
   2 Acetyl-CoA <-> CoA + Acetoacetyl-CoA  (cytosol)
   Genes: NC_012781_1_636
   KEGG R00238; MetaNetX MNXR95194

3. (S)-3-Hydroxybutanoyl-CoA:NAD+ oxidoreductase, EC 1.1.1.35
   NAD + (S)-3-Hydroxybutyryl-CoA <-> H+ + NADH + Acetoacetyl-CoA  (cytosol)
   Genes: NC_012781_1_637
   KEGG R01975; MetaNetX MNXR100541

4. acetyl-CoA:propanoyl-CoA 2-C-acetyltransferase, EC 2.3.1.16, 2.3.1.9
   Acetyl-CoA + Propionyl-CoA <-> CoA + 2-Methylacetoacetyl-CoA  (cytosol)
   Genes: NC_012781_1_636
   KEGG R00927; MetaNetX MNXR95195

5. butanoyl-CoA:acetyl-CoA C-butanoyltransferase, EC 2.3.1.16, 2.3.1.9
   Acetyl-CoA + Butyryl-CoA <-> CoA + 3-Oxohexanoyl-CoA  (cytosol)
   Genes: NC_012781_1_636
   KEGG R01177; MetaNetX MNXR95196

6. (S)-Hydroxyhexanoyl-CoA:NAD+ oxidoreductase, EC 1.1.1.35
   NAD + (S)-Hydroxyhexanoyl-CoA <-> H+ + NADH + 3-Oxohexanoyl-CoA  (cytosol)
   Genes: NC_012781_1_637
   KEGG R04748; MetaNetX MNXR100543

7. Octanoyl-CoA:acetyl-CoA C-acyltransferase, EC 2.3.1.16, 2.3.1.9
   Acetyl-CoA + Octanoyl-CoA <-> CoA + 3-Oxodecanoyl-CoA  (cytosol)
   Genes: NC_012781_1_636
   KEGG R03778; MetaNetX MNXR95198

8. (S)-Hydroxydecanoyl-CoA:NAD+ oxidoreductase, EC 1.1.1.35
   NAD + (S)-Hydroxydecanoyl-CoA <-> H+ + NADH + 3-Oxodecanoyl-CoA  (cytosol)
   Genes: NC_012781_1_637
   KEGG R04743; MetaNetX MNXR100545

9. myristoyl-CoA:acetylCoA C-myristoyltransferase, EC 2.3.1.16, 2.3.1.9
   Acetyl-CoA + Myristoyl-CoA <-> CoA + 3-Oxopalmitoyl-CoA  (cytosol)
   Genes: NC_012781_1_636
   KEGG R03991; MetaNetX MNXR95203

10. (S)-3-Hydroxyhexadecanoyl-CoA:NAD+ oxidoreductase, EC 1.1.1.35
   NAD + (S)-3-Hydroxyhexadecanoyl-CoA <-> H+ + NADH + 3-Oxopalmitoyl-CoA  (cytosol)
   Genes: NC_012781_1_637
   KEGG R04737; MetaNetX MNXR100548

11. Decanoyl-CoA:acetyl-CoA C-acyltransferase, EC 2.3.1.16, 2.3.1.9
   Acetyl-CoA + Decanoyl-CoA <-> CoA + 3-Oxododecanoyl-CoA  (cytosol)
   Genes: NC_012781_1_636
   KEGG R04742; MetaNetX MNXR95200

12. (S)-3-Hydroxydodecanoyl-CoA:NAD+ oxidoreductase, EC 1.1.1.35
   NAD + (S)-3-Hydroxydodecanoyl-CoA <-> H+ + NADH + 3-Oxododecanoyl-CoA  (cytosol)
   Genes: NC_012781_1_637
   KEGG R04741; MetaNetX MNXR100546

13. Hexanoyl-CoA:acetyl-CoA C-acyltransferase, EC 2.3.1.16, 2.3.1.9
   Acetyl-CoA + Hexanoyl-CoA <-> CoA + 3-Oxooctanoyl-CoA  (cytosol)
   Genes: NC_012781_1_636
   KEGG R04747; MetaNetX MNXR109092

14. (S)-Hydroxyoctanoyl-CoA:NAD+ oxidoreductase, EC 1.1.1.35
   NAD + (S)-Hydroxyoctanoyl-CoA <-> H+ + NADH + 3-Oxooctanoyl-CoA  (cytosol)
   Genes: NC_012781_1_637
   KEGG R04745; MetaNetX MNXR100544

15. rxn03796, EC 2.3.1.16, 2.3.1.9
   CoA + Benzoyl acetyl-CoA <-> H+ + Acetyl-CoA + Benzoyl-CoA  (cytosol)
   Genes: NC_012781_1_636
   KEGG R05506; MetaNetX MNXR109642

16. Acyl-CoA:acetyl-CoA C-acyltransferase, EC 2.3.1.16, 2.3.1.9
   Acetyl-CoA + Acyl-CoA <-> CoA + 3-Oxoacyl-CoA  (cytosol)
   Genes: NC_012781_1_636
   KEGG R00391; MetaNetX MNXR100928

17. (3S)-3-Hydroxyacyl-CoA:NAD+ oxidoreductase, EC 1.1.1.35
   NAD + (S)-3-Hydroxyacyl-CoA <-> H+ + NADH + 3-Oxoacyl-CoA  (cytosol)
   Genes: NC_012781_1_637
   KEGG R01778; MetaNetX MNXR100551

18. Lauroyl-CoA:acetyl-CoA C-acyltransferase, EC 2.3.1.16, 2.3.1.9
   Acetyl-CoA + Lauroyl-CoA <-> CoA + 3-Oxotetradecanoyl-CoA  (cytosol)
   Genes: NC_012781_1_636
   KEGG R03858; MetaNetX MNXR95201

19. (S)-3-Hydroxytetradecanoyl-CoA:NAD+ oxidoreductase, EC 1.1.1.35
   H+ + NADH + 3-Oxotetradecanoyl-CoA -> NAD + (S)-3-Hydroxytetradecanoyl-CoA  (cytosol)
   Genes: NC_012781_1_637
   KEGG R04739; MetaNetX MNXR100547

20. rxn07681, EC 2.3.1.16, 2.3.1.9
   Acetyl-CoA + OPC6-CoA <-> CoA + 3-Oxo-OPC8-CoA  (cytosol)
   Genes: NC_012781_1_636
   KEGG R07891; MetaNetX MNXR111474

21. rxn07680, EC 1.1.1.35
   NAD + 3-Hydroxy-OPC8-CoA <-> H+ + NADH + 3-Oxo-OPC8-CoA  (cytosol)
   Genes: NC_012781_1_637
   KEGG R07890; MetaNetX MNXR111473

22. rxn07685, EC 2.3.1.16, 2.3.1.9
   Acetyl-CoA + OPC4-CoA <-> CoA + 3-Oxo-OPC6-CoA  (cytosol)
   Genes: NC_012781_1_636
   KEGG R07895; MetaNetX MNXR111478

23. rxn07684, EC 1.1.1.35
   NAD + 3-Hydroxy-OPC6-CoA <-> H+ + NADH + 3-Oxo-OPC6-CoA  (cytosol)
   Genes: NC_012781_1_637
   KEGG R07894; MetaNetX MNXR111477

24. rxn07689, EC 2.3.1.16, 2.3.1.9
   Acetyl-CoA + (+)-7-Isojasmonic acid CoA <-> CoA + 3-Oxo-OPC4-CoA  (cytosol)
   Genes: NC_012781_1_636
   KEGG R07899; MetaNetX MNXR111482

25. rxn07688, EC 1.1.1.35
   NAD + 3-Hydroxy-OPC4-CoA <-> H+ + NADH + 3-Oxo-OPC4-CoA  (cytosol)
   Genes: NC_012781_1_637
   KEGG R07898; MetaNetX MNXR111481

26. rxn07727, EC 2.3.1.16, 2.3.1.9
   Acetyl-CoA + (4Z,7Z,10Z,13Z,16Z,19Z)-Docosahexaenoyl-CoA <-> CoA + (6Z,9Z,12Z,15Z,18Z,21Z)-3-Oxotetracosahexa-6,9,12,15,18,21-enoyl-CoA  (cytosol)
   Genes: NC_012781_1_636
   KEGG R07937; MetaNetX MNXR111520

27. rxn07743, EC 2.3.1.16, 2.3.1.9
   Acetyl-CoA + (4Z,7Z,10Z,13Z,16Z)-Docosapentaenoyl-CoA <-> CoA + (6Z,9Z,12Z,15Z,18Z)-3-Oxotetracosapenta-6,9,12,15,18-enoyl-CoA  (cytosol)
   Genes: NC_012781_1_636
   KEGG R07953; MetaNetX MNXR111536

28. 7-methyl-3-oxo-6-octenoyl-CoA:acetyl-CoA C-acyltransferase, EC 2.3.1.16, 2.3.1.9
   CoA + 7-Methyl-3-oxo-6-octenoyl-CoA <-> Acetyl-CoA + 5-Methylhex-4-enoyl-CoA  (cytosol)
   Genes: NC_012781_1_636
   KEGG R08091; MetaNetX MNXR111670

29. 3-methylcrotonyl-CoA:acetyl-CoA C-acyltransferase, EC 2.3.1.16, 2.3.1.9
   CoA + 5-Methyl-3-oxo-4-hexenoyl-CoA <-> H+ + Acetyl-CoA + Dimethylacryloyl-CoA  (cytosol)
   Genes: NC_012781_1_636
   KEGG R08095; MetaNetX MNXR111674

30. 3alpha,7alpha,24-trihydroxy-5beta-cholestanoyl-CoA:NAD+ oxidoreductase, EC 1.1.1.35
   NAD + 3alpha,7alpha,24-Trihydroxy-5beta-cholestanoyl-CoA <-> H+ + NADH + 3alpha,7alpha-Dihydroxy-5beta-24-oxocholestanoyl-CoA  (cytosol)
   Genes: NC_012781_1_637
   KEGG R04810; MetaNetX MNXR109134

31. acetyl-CoA C-acyltransferase, putative / 3-ketoacyl-CoA thiolase, putative, EC 2.3.1.16, 2.3.1.9
   CoA + 3alpha,7alpha-Dihydroxy-5beta-24-oxocholestanoyl-CoA -> Propionyl-CoA + Chenodeoxyglycocholoyl-CoA  (cytosol)
   Genes: NC_012781_1_636

32. 3alpha,7alpha,12alpha,24-tetrahydroxy-5beta-cholestanoyl-CoA:NAD+ oxidoreductase, EC 1.1.1.35
   NAD + 3alpha,7alpha,12alpha,24-Tetrahydroxy-5beta-cholestanoyl-CoA <-> H+ + NADH + 3alpha,7alpha,12alpha-Trihydroxy-5beta-24-oxocholestanoyl-CoA  (cytosol)
   Genes: NC_012781_1_637
   KEGG R04812; MetaNetX MNXR109136

33. 3alpha,7alpha,12alpha,24-tetrahydroxy-5beta-cholestanoyl-CoA:NAD+ oxidoreductase, EC 1.1.1.35
   NAD + (24R,25R)-3alpha,7alpha,12alpha,24-Tetrahydroxy-5beta-cholestan-26- oyl-CoA <-> H+ + NADH + 3alpha,7alpha,12alpha-Trihydroxy-5beta-24-oxocholestanoyl-CoA  (cytosol)
   Genes: NC_012781_1_637

34. (3S)-3-Hydroxyacyl-CoA:NAD+ oxidoreductase, EC 1.1.1.35
   NAD + (Hydroxymethylphenyl)succinyl-CoA <-> H+ + NADH + Benzoylsuccinyl-CoA  (cytosol)
   Genes: NC_012781_1_637
   KEGG R05575; MetaNetX MNXR109693

35. (S)-3-hydroxyacyl-CoA:NAD+ oxidoreductase, EC 1.1.1.35
   H+ + NADH + 3-Oxoadipyl-CoA -> NAD + (3S)-3-Hydroxyadipyl-CoA  (cytosol)
   Genes: NC_012781_1_637
   KEGG R06941; MetaNetX MNXR100555

36. 3-hydroxy-5-methylhex-4-enoyl-CoA:NAD+ oxidoreductase, EC 1.1.1.35
   NAD + 3-Hydroxy-5-methylhex-4-enoyl-CoA <-> H+ + NADH + 5-Methyl-3-oxo-4-hexenoyl-CoA  (cytosol)
   Genes: NC_012781_1_637
   KEGG R08094; MetaNetX MNXR111673

37. 3-hydroxyacyl-CoA dehydrogenase (3-oxooctadecanoyl-CoA), EC 1.1.1.35
   NAD + (S)-3-Hydroxyoctadecanoyl-CoA -> H+ + NADH + 3-Oxostearoyl-CoA  (cytosol)
   Genes: NC_012781_1_637

38. 3-ketoacyl-CoA thiolase, EC 2.3.1.16, 2.3.1.9
   CoA + 3-Oxostearoyl-CoA -> H+ + Acetyl-CoA + Palmitoyl-CoA  (cytosol)
   Genes: NC_012781_1_636

39. 3-Hydroxy-2-methylpropanoate:NAD+ oxidoreductase, EC 1.1.1.35
   NAD + (2R)-3-hydroxy-2-methylpropanoate <-> H+ + NADH + (2S)-2-methyl-3-oxopropanoate  (cytosol)
   Genes: NC_012781_1_637

Genes: NC_012781_1_636, NC_012781_1_637

Subsystem: methyl tert-butyl ether degradation